Organism: Saccharomyces cerevisiae S288C
Source: YMDB

## Proteins
Probable 1-acyl-sn-glycerol-3-phosphate acyltransferase (SLC1, YDL052C, P33333); Glycerol-3-phosphate O-acyltransferase 1 (GPT1, YBL011W, P32784); Glycerol-3-phosphate O-acyltransferase 2 (GPT2, YKR067W, P36148); Lysophospholipid acyltransferase (ALE1, YOR175C, Q08548); CDP-diacylglycerol--glycerol-3-phosphate 3-phosphatidyltransferase (PGS1, YCL004W, P25578); Phosphatidate cytidylyltransferase (CDS1, YBR029C, P38221); Cardiolipin synthase (CRD1, YDL142C, Q07560); Lipase 5 (TGL5, YOR081C, Q12043); Lipase 4 (TGL4, YKR089C, P36165); Phosphatidylglycerophosphatase GEP4, mitochondrial (GEP4, YHR100C, P38812); Taz1p (N1NWI7); Cld1p (N1P9W4); Mitochondrial distribution and morphology protein 35 (MDM35, YKL053C-A, O60200); Mitochondrial distribution and morphology protein 10 (MDM10, YAL010C, P18409); Maintenance of mitochondrial morphology protein 1 (MMM1, YLL006W, P41800); Mitochondrial distribution and morphology protein 34 (MDM34, YGL219C, P53083); Phosphatidate cytidylyltransferase, mitochondrial (TAM41, YGR046W, P53230); Protein UPS1, mitochondrial (UPS1, YLR193C, Q05776); Lysophosphatidic acid:oleoyl-CoA acyltransferase 1 (LOA1, YPR139C, Q06508); Mitochondrial distribution and morphology protein 12 (MDM12, YOL009C, Q92328)

## Metabolites
Coenzyme A; Glycerol 3-phosphate; Pyrophosphate; LPA(16:0/0:0); Cytidine triphosphate; Palmityl-CoA; Dihydroxyacetone phosphate; Cytidine monophosphate; NADPH; NADP; hexadec-2-enoyl-CoA; palmitoyl-CoA; hydron; water; phosphate; PA(16:0/16:1(9Z)); CL(10:0/12:0/24:0/26:1(9Z)); 1-MLCL(0:0/10:0/12:0/24:0); 2-MLCL(10:0/12:0/24:0/0:0); CDP-DG(10:0/12:0); CDP-DG(24:0/26:1(9Z)); PA(10:0/12:0); PGP(16:0/16:0); PG(16:0/16:0); Glycerone phosphate

## Reactions of these enzymes among the pathway's metabolites
1. PA(10:0/12:0) + Hydrogen Ion + Cytidine triphosphate => Pyrophosphate + CDP-DG(10:0/12:0); enzyme: Phosphatidate cytidylyltransferase (CDS1), Phosphatidate cytidylyltransferase, mitochondrial (TAM41)
2. CDP-DG(10:0/12:0) + Glycerol 3-phosphate => PGP(16:0/16:0) + Hydrogen Ion + Cytidine monophosphate; enzyme: CDP-diacylglycerol--glycerol-3-phosphate 3-phosphatidyltransferase (PGS1)
3. PGP(16:0/16:0) + water => phosphate + PG(16:0/16:0); enzyme: Phosphatidylglycerophosphatase GEP4, mitochondrial (GEP4)
4. PG(16:0/16:0) + CDP-DG(24:0/26:1(9Z)) => Cytidine monophosphate + Hydrogen Ion + CL(10:0/12:0/24:0/26:1(9Z)); enzyme: Cardiolipin synthase (CRD1)
5. CL(10:0/12:0/24:0/26:1(9Z)) => 1-MLCL(0:0/10:0/12:0/24:0); enzyme: Cld1p (N1P9W4)
6. 2-MLCL(10:0/12:0/24:0/0:0) => CL(10:0/12:0/24:0/26:1(9Z)); enzyme: Taz1p (N1NWI7)

Pathway: Cardiolipin Biosynthesis CL(10:0/12:0/24:0/26:1(9Z)) (PW003995)